Pathway: Metabolic pathways - Nocardioides sp. Arc9.136 (part 2 of 5)
KEGG pathway nocr01100
Organism: Nocardioides sp. Arc9.136 (Prokaryotes > Bacteria > Actinomycetota > Nocardioides)
Derived from the reference map by orthology, which does not show that the pathway is active here.
Only part of this genome's gene assignments is listed here.

## Citrate cycle, second carbon oxidation, 2-oxoglutarate => oxaloacetate (module M00011, complete in this genome)
2) [Dihydrolipoyllysine-residue succinyltransferase] S-succinyldihydrolipoyllysine => Succinyl-CoA + Enzyme N6-(dihydrolipoyl)lysine. Succinyl-CoA + Enzyme N6-(dihydrolipoyl)lysine <=> CoA + [Dihydrolipoyllysine-residue succinyltransferase] S-succinyldihydrolipoyllysine (R02570, EC 2.3.1.61). Catalysed by multifunctional 2-oxoglutarate metabolism enzyme: OSR43_15085.
3) Enzyme N6-(dihydrolipoyl)lysine <=> Enzyme N6-(lipoyl)lysine. Enzyme N6-(dihydrolipoyl)lysine + NAD+ <=> Enzyme N6-(lipoyl)lysine + NADH + H+ (R07618, EC 1.8.1.4). Catalysed by dihydrolipoyl dehydrogenase: lpdA (OSR43_13020), lpdA (OSR43_16750).
Alternative to steps 1-2: 2-Oxoglutarate <=> Succinyl-CoA. 2 Reduced ferredoxin + Succinyl-CoA + CO2 + 2 H+ <=> 2 Oxidized ferredoxin + 2-Oxoglutarate + CoA (R01197, EC 1.2.7.11, 1.2.7.3). Catalysed by 2-oxoglutarate/2-oxoacid ferredoxin oxidoreductase subunit beta: OSR43_03155.
4) Succinyl-CoA <=> Succinate. ATP + Succinate + CoA <=> ADP + Orthophosphate + Succinyl-CoA (R00405, EC 6.2.1.5). Catalysed by succinyl-CoA synthetase alpha subunit: sucD (OSR43_17180); succinyl-CoA synthetase beta subunit: sucC (OSR43_17185).
5) Succinate <=> Fumarate. Reaction R02164.
6) Fumarate <=> (S)-Malate. Reaction R01082.
7) (S)-Malate <=> Oxaloacetate. (S)-Malate + NAD+ <=> Oxaloacetate + NADH + H+ (R00342, EC 1.1.1.37). Catalysed by malate dehydrogenase: OSR43_17135. Alternatively: (S)-Malate + Quinone <=> Oxaloacetate + Hydroquinone (R00361, EC 1.1.5.4). Catalysed by malate dehydrogenase (quinone): mqo (OSR43_02230).

## UDP-MurNAc biosynthesis, Fru-6P => UDP-MurNAc (module M00995, complete in this genome)
1) D-Fructose 6-phosphate <=> D-Glucosamine 6-phosphate. L-Glutamine + D-Fructose 6-phosphate <=> L-Glutamate + D-Glucosamine 6-phosphate (R00768, EC 2.6.1.16). Catalysed by glutamine---fructose-6-phosphate transaminase (isomerizing): glmS (OSR43_17540).
2) D-Glucosamine 6-phosphate <=> alpha-D-Glucosamine 1-phosphate. alpha-D-Glucosamine 1-phosphate <=> D-Glucosamine 6-phosphate (R02060, EC 5.4.2.10). Catalysed by phosphoglucosamine mutase: glmM (OSR43_17550).
3) alpha-D-Glucosamine 1-phosphate <=> N-Acetyl-alpha-D-glucosamine 1-phosphate. Acetyl-CoA + alpha-D-Glucosamine 1-phosphate <=> CoA + N-Acetyl-alpha-D-glucosamine 1-phosphate (R05332, EC 2.3.1.157). Catalysed by bifunctional UDP-N-acetylglucosamine pyrophosphorylase / glucosamine-1-phosphate N-acetyltransferase: glmU (OSR43_04565).
4) N-Acetyl-alpha-D-glucosamine 1-phosphate <=> UDP-N-acetyl-alpha-D-glucosamine. UTP + N-Acetyl-alpha-D-glucosamine 1-phosphate <=> Diphosphate + UDP-N-acetyl-alpha-D-glucosamine (R00416, EC 2.7.7.23). Catalysed by bifunctional UDP-N-acetylglucosamine pyrophosphorylase / glucosamine-1-phosphate N-acetyltransferase: glmU.
5) UDP-N-acetyl-alpha-D-glucosamine <=> UDP-N-acetyl-3-(1-carboxyvinyl)-D-glucosamine. Phosphoenolpyruvate + UDP-N-acetyl-alpha-D-glucosamine <=> UDP-N-acetyl-3-(1-carboxyvinyl)-D-glucosamine + Orthophosphate (R00660, EC 2.5.1.7). Catalysed by UDP-N-acetylglucosamine 1-carboxyvinyltransferase: OSR43_10590.
6) UDP-N-acetyl-3-(1-carboxyvinyl)-D-glucosamine <=> UDP-N-acetylmuramate. Reaction R03191 or R03192.

## Ornithine-ammonia cycle (module M00978, complete in this genome)
1) Ammonia <=> L-Glutamine. ATP + L-Glutamate + Ammonia <=> ADP + Orthophosphate + L-Glutamine (R00253, EC 6.3.1.2). Catalysed by glutamine synthetase: OSR43_10130, glnA (OSR43_13090), OSR43_13565.
2) L-Glutamine <=> Carbamoyl phosphate. 2 ATP + L-Glutamine + HCO3- + H2O <=> 2 ADP + Orthophosphate + L-Glutamate + Carbamoyl phosphate (R00575, EC 6.3.5.5). Catalysed by carbamoyl-phosphate synthase large subunit: carB (OSR43_12210); carbamoyl-phosphate synthase small subunit: carA (OSR43_12215).
3) Carbamoyl phosphate <=> L-Citrulline. Carbamoyl phosphate + L-Ornithine <=> Orthophosphate + L-Citrulline (R01398, EC 2.1.3.3). Catalysed by ornithine carbamoyltransferase: argF (OSR43_11815).
4) L-Citrulline <=> N-(L-Arginino)succinate. ATP + L-Citrulline + L-Aspartate <=> AMP + Diphosphate + N-(L-Arginino)succinate (R01954, EC 6.3.4.5). Catalysed by argininosuccinate synthase: argG (OSR43_11805).
5) N-(L-Arginino)succinate <=> L-Arginine. N-(L-Arginino)succinate <=> Fumarate + L-Arginine (R01086, EC 4.3.2.1). Catalysed by argininosuccinate lyase: argH (OSR43_11795).
6) L-Arginine <=> CO2 + Ammonia. Reaction R13308.

## Citrate cycle, first carbon oxidation, oxaloacetate => 2-oxoglutarate (module M00010, complete in this genome)
1) Oxaloacetate + Acetyl-CoA <=> Citrate. Citrate + CoA <=> Acetyl-CoA + H2O + Oxaloacetate (R00351, EC 2.3.3.1). Catalysed by citrate synthase: OSR43_03525, OSR43_17565.
2) Citrate <=> Isocitrate. Citrate <=> cis-Aconitate + H2O (R01325, EC 4.2.1.3). Catalysed by aconitate hydratase A / 2-methylisocitrate dehydratase: OSR43_08875. Then: Isocitrate <=> cis-Aconitate + H2O (R01900, EC 4.2.1.3). Catalysed by aconitate hydratase A / 2-methylisocitrate dehydratase: OSR43_08875. Alternatively: Citrate <=> Isocitrate (R01324, EC 4.2.1.3). Catalysed by aconitate hydratase A / 2-methylisocitrate dehydratase: OSR43_08875.
3) Isocitrate <=> 2-Oxoglutarate. Reaction R01899 then R00268 or R00267 or R00709.

## Entner-Doudoroff pathway, glucose-6P => glyceraldehyde-3P + pyruvate (module M00008, complete in this genome)
1) beta-D-Glucose 6-phosphate <=> D-Glucono-1,5-lactone 6-phosphate. Reaction R02736 (zwf), as in step 1 of module M00004.
2) D-Glucono-1,5-lactone 6-phosphate <=> 6-Phospho-D-gluconate. Reaction R02035 (pgl), as in step 2 of module M00004.
3) 6-Phospho-D-gluconate <=> 2-Dehydro-3-deoxy-6-phospho-D-gluconate. 6-Phospho-D-gluconate <=> 2-Dehydro-3-deoxy-6-phospho-D-gluconate + H2O (R02036, EC 4.2.1.12). Catalysed by phosphogluconate dehydratase: edd (OSR43_00255).
4) 2-Dehydro-3-deoxy-6-phospho-D-gluconate <=> D-Glyceraldehyde 3-phosphate + Pyruvate (R05605, EC 4.1.2.14). Catalysed by 2-dehydro-3-deoxyphosphogluconate aldolase / (4S)-4-hydroxy-2-oxoglutarate aldolase: eda (OSR43_00260), eda (OSR43_01070).

## Glycine cleavage system (module M00621, complete in this genome)
1) Glycine + Lipoylprotein <=> [Protein]-S8-aminomethyldihydrolipoyllysine + CO2 (R03425, EC 1.4.4.2). Catalysed by glycine cleavage system P protein (glycine dehydrogenase): gcvP (OSR43_10960); glycine cleavage system P protein (glycine dehydrogenase) subunit 1: gcvPA (OSR43_21040); glycine cleavage system P protein (glycine dehydrogenase) subunit 2: gcvPB (OSR43_21035).
2) [Protein]-S8-aminomethyldihydrolipoyllysine + Tetrahydrofolate <=> Dihydrolipoylprotein + 5,10-Methylenetetrahydrofolate + Ammonia (R04125, EC 2.1.2.10). Catalysed by glycine cleavage system T protein (aminomethyltransferase): gcvT (OSR43_13000).
3) Dihydrolipoylprotein <=> Lipoylprotein. Dihydrolipoylprotein + NAD+ <=> Lipoylprotein + NADH + H+ (R03815, EC 1.8.1.4). Catalysed by dihydrolipoyl dehydrogenase: lpdA.
4) From the substrate of step 2: Glycine + Tetrahydrofolate <=> Ammonia + 5,10-Methylenetetrahydrofolate. Glycine + Tetrahydrofolate + NAD+ <=> 5,10-Methylenetetrahydrofolate + Ammonia + CO2 + NADH + H+ (R01221, EC 1.4.1.27). Catalysed by glycine cleavage system P protein (glycine dehydrogenase): gcvP; glycine cleavage system P protein (glycine dehydrogenase) subunit 1: gcvPA; glycine cleavage system P protein (glycine dehydrogenase) subunit 2: gcvPB; dihydrolipoyl dehydrogenase: lpdA; glycine cleavage system T protein (aminomethyltransferase): gcvT; glycine cleavage system H protein: gcvH (OSR43_10985).

## Leucine biosynthesis, 2-oxoisovalerate => 2-oxoisocaproate (module M00432, complete in this genome)
1) 3-Methyl-2-oxobutanoic acid + Acetyl-CoA <=> alpha-Isopropylmalate. alpha-Isopropylmalate + CoA <=> Acetyl-CoA + 3-Methyl-2-oxobutanoic acid + H2O (R01213, EC 2.3.3.13). Catalysed by 2-isopropylmalate synthase: cimA (OSR43_06940), leuA (OSR43_14370).
2) alpha-Isopropylmalate => (2R,3S)-3-Isopropylmalate. alpha-Isopropylmalate <=> 2-Isopropylmaleate + H2O (R03968, EC 4.2.1.33). Catalysed by 3-isopropylmalate/(R)-2-methylmalate dehydratase large subunit: leuC (OSR43_07110); 3-isopropylmalate/(R)-2-methylmalate dehydratase small subunit: leuD (OSR43_07115). Then: (2R,3S)-3-Isopropylmalate <=> 2-Isopropylmaleate + H2O (R04001, EC 4.2.1.33). Catalysed by 3-isopropylmalate/(R)-2-methylmalate dehydratase large subunit: leuC; 3-isopropylmalate/(R)-2-methylmalate dehydratase small subunit: leuD.
3) (2R,3S)-3-Isopropylmalate <=> 4-Methyl-2-oxopentanoate. (2R,3S)-3-Isopropylmalate + NAD+ <=> (2S)-2-Isopropyl-3-oxosuccinate + NADH + H+ (R04426, EC 1.1.1.85). Catalysed by 3-isopropylmalate dehydrogenase: OSR43_06900. Then: 4-Methyl-2-oxopentanoate + CO2 <=> (2S)-2-Isopropyl-3-oxosuccinate (R01652). Non-enzymatic.

## Lipoic acid biosynthesis, plants and bacteria, octanoyl-ACP => dihydrolipoyl-E2/H (module M00881, complete in this genome)
1) Octanoyl-[acp] <=> [Lipoyl-carrier protein E2]-N6-octanoyl-L-lysine. Octanoyl-[acp] + Lipoyl-carrier protein E2 <=> [Lipoyl-carrier protein E2]-N6-octanoyl-L-lysine + Acyl-carrier protein (R12427, EC 2.3.1.181). Catalysed by lipoyl(octanoyl) transferase: lipB (OSR43_13050).
2) [Lipoyl-carrier protein E2]-N6-octanoyl-L-lysine <=> Enzyme N6-(dihydrolipoyl)lysine. [Lipoyl-carrier protein E2]-N6-octanoyl-L-lysine + [Fe-S] cluster scaffold protein carrying a [4Fe-4S]2+ cluster + 2 S-Adenosyl-L-methionine + 2 Reduced [2Fe-2S] ferredoxin + 8 H+ <=> Enzyme N6-(dihydrolipoyl)lysine + [Fe-S] cluster scaffold protein + 2 Hydrogen sulfide + 4 Fe2+ + 2 L-Methionine + 2 5'-Deoxyadenosine + 2 Oxidized [2Fe-2S] ferredoxin (R12423, EC 2.8.1.8). Catalysed by lipoyl synthase: lipA (OSR43_13070).
3) From the substrate of step 1: Octanoyl-[acp] <=> [Glycine cleavage system H]-N6-octanoyl-L-lysine. Octanoyl-[acp] + Glycine cleavage system H <=> [Glycine cleavage system H]-N6-octanoyl-L-lysine + Acyl-carrier protein (R12428, EC 2.3.1.181). Catalysed by lipoyl(octanoyl) transferase: lipB.
4) [Glycine cleavage system H]-N6-octanoyl-L-lysine <=> Dihydrolipoylprotein. [Glycine cleavage system H]-N6-octanoyl-L-lysine + [Fe-S] cluster scaffold protein carrying a [4Fe-4S]2+ cluster + 2 S-Adenosyl-L-methionine + 2 Reduced [2Fe-2S] ferredoxin + 8 H+ <=> Dihydrolipoylprotein + [Fe-S] cluster scaffold protein + 2 Hydrogen sulfide + 4 Fe2+ + 2 L-Methionine + 2 5'-Deoxyadenosine + 2 Oxidized [2Fe-2S] ferredoxin (R12424, EC 2.8.1.8). Catalysed by lipoyl synthase: lipA.

## Serine biosynthesis, glycerate-3P => serine (module M00020, complete in this genome)
1) 3-Phospho-D-glycerate <=> 3-Phosphonooxypyruvate. 3-Phospho-D-glycerate + NAD+ <=> 3-Phosphonooxypyruvate + NADH + H+ (R01513, EC 1.1.1.95). Catalysed by D-3-phosphoglycerate dehydrogenase / 2-oxoglutarate reductase: serA (OSR43_06875), serA (OSR43_17960).
2) 3-Phosphonooxypyruvate <=> O-Phospho-L-serine. O-Phospho-L-serine + 2-Oxoglutarate <=> 3-Phosphonooxypyruvate + L-Glutamate (R04173, EC 2.6.1.52). Catalysed by phosphoserine aminotransferase: serC (OSR43_03495).
3) O-Phospho-L-serine <=> L-Serine. O-Phospho-L-serine + H2O <=> L-Serine + Orthophosphate (R00582, EC 3.1.3.3). Catalysed by phosphoserine phosphatase: serB (OSR43_10060).

## C10-C20 isoprenoid biosynthesis, bacteria (module M00364, complete in this genome)
1) Dimethylallyl diphosphate + Isopentenyl diphosphate <=> Geranyl diphosphate. Dimethylallyl diphosphate + Isopentenyl diphosphate <=> Diphosphate + Geranyl diphosphate (R01658, EC 2.5.1.1). Catalysed by geranylgeranyl diphosphate synthase, type I: OSR43_08045.
2) Geranyl diphosphate + Isopentenyl diphosphate <=> trans,trans-Farnesyl diphosphate. Geranyl diphosphate + Isopentenyl diphosphate <=> Diphosphate + trans,trans-Farnesyl diphosphate (R02003, EC 2.5.1.10). Catalysed by geranylgeranyl diphosphate synthase, type I: OSR43_08045.
3) trans,trans-Farnesyl diphosphate + Isopentenyl diphosphate <=> Geranylgeranyl diphosphate. trans,trans-Farnesyl diphosphate + Isopentenyl diphosphate <=> Diphosphate + Geranylgeranyl diphosphate (R02061, EC 2.5.1.29). Catalysed by geranylgeranyl diphosphate synthase, type I: OSR43_08045.

## Coenzyme A biosynthesis, pantothenate => CoA (module M00120, complete in this genome)
1) Pantothenate <=> D-4'-Phosphopantothenate. ATP + Pantothenate <=> ADP + D-4'-Phosphopantothenate (R03018, EC 2.7.1.33). Catalysed by type I pantothenate kinase: coaA (OSR43_17545).
2) D-4'-Phosphopantothenate <=> (R)-4'-Phosphopantothenoyl-L-cysteine. Reaction R04230 or R04231.
3) (R)-4'-Phosphopantothenoyl-L-cysteine <=> Pantetheine 4'-phosphate. Reaction R03269.
4) Pantetheine 4'-phosphate <=> Dephospho-CoA. ATP + Pantetheine 4'-phosphate <=> Diphosphate + Dephospho-CoA (R03035, EC 2.7.7.3). Catalysed by pantetheine-phosphate adenylyltransferase: coaD (OSR43_07180).
5) Dephospho-CoA <=> CoA. ATP + Dephospho-CoA <=> ADP + CoA (R00130, EC 2.7.1.24). Catalysed by dephospho-CoA kinase: coaE (OSR43_08570).

## Propanoyl-CoA metabolism, propanoyl-CoA => succinyl-CoA (module M00741, complete in this genome)
1) Propanoyl-CoA <=> (S)-Methylmalonyl-CoA. ATP + Propanoyl-CoA + HCO3- <=> ADP + Orthophosphate + (S)-Methylmalonyl-CoA (R01859, EC 6.4.1.3). Catalysed by acetyl-CoA/propionyl-CoA/long-chain acyl-CoA carboxylase, biotin carboxylase, biotin carboxyl carrier protein: OSR43_16695; acetyl-CoA/propionyl-CoA carboxylase carboxyl transferase subunit: OSR43_14165; propionyl-CoA/long-chain acyl-CoA carboxylase carboxyl transferase subunit: OSR43_16640; acyl-CoA carboxylase epsilon subunit: OSR43_16645.
2) (S)-Methylmalonyl-CoA <=> (R)-Methylmalonyl-CoA. (R)-Methylmalonyl-CoA <=> (S)-Methylmalonyl-CoA (R02765, EC 5.1.99.1). Catalysed by methylmalonyl-CoA/ethylmalonyl-CoA epimerase: mce (OSR43_14820).
3) (R)-Methylmalonyl-CoA <=> Succinyl-CoA (R00833, EC 5.4.99.2). Catalysed by methylmalonyl-CoA mutase: scpA (OSR43_17045), OSR43_17050.

## UDP-Glc biosynthesis, Glc => UDP-Glc (module M00549, complete in this genome)
1) alpha-D-Glucose <=> alpha-D-Glucose 6-phosphate. Reaction R01786 (OSR43_07910), as in step 1 of module M00001.
2) alpha-D-Glucose 6-phosphate <=> D-Glucose 1-phosphate. D-Glucose 1-phosphate <=> alpha-D-Glucose 6-phosphate (R00959, EC 5.4.2.2). Catalysed by phosphoglucomutase: pgm (OSR43_19915).
3) D-Glucose 1-phosphate <=> UDP-glucose. UTP + D-Glucose 1-phosphate <=> Diphosphate + UDP-glucose (R00289, EC 2.7.7.9). Catalysed by UTP--glucose-1-phosphate uridylyltransferase: OSR43_03630.

## Pyruvate oxidation, pyruvate => acetyl-CoA (module M00307, complete in this genome)
1) Pyruvate + Thiamin diphosphate => 2-(alpha-Hydroxyethyl)thiamine diphosphate. Pyruvate + Thiamin diphosphate <=> 2-(alpha-Hydroxyethyl)thiamine diphosphate + CO2 (R00014, EC 1.2.4.1, 2.2.1.6). Catalysed by pyruvate dehydrogenase E1 component: aceE (OSR43_14130); acetolactate synthase I/II/III large subunit: OSR43_06810; acetolactate synthase I/III small subunit: ilvN.
2) 2-(alpha-Hydroxyethyl)thiamine diphosphate + Enzyme N6-(lipoyl)lysine <=> [Dihydrolipoyllysine-residue acetyltransferase] S-acetyldihydrolipoyllysine + Thiamin diphosphate (R03270, EC 1.2.4.1). Catalysed by pyruvate dehydrogenase E1 component: aceE.
3) [Dihydrolipoyllysine-residue acetyltransferase] S-acetyldihydrolipoyllysine => Acetyl-CoA + Enzyme N6-(dihydrolipoyl)lysine. Acetyl-CoA + Enzyme N6-(dihydrolipoyl)lysine <=> CoA + [Dihydrolipoyllysine-residue acetyltransferase] S-acetyldihydrolipoyllysine (R02569, EC 2.3.1.12). Catalysed by pyruvate dehydrogenase E2 component (dihydrolipoyllysine-residue acetyltransferase): sucB (OSR43_05070), sucB (OSR43_13025).
Alternative to steps 1-3: Pyruvate <=> Acetyl-CoA. Pyruvate + CoA + NAD+ <=> Acetyl-CoA + CO2 + NADH + H+ (R00209, EC 1.2.1.104). Catalysed by pyruvate dehydrogenase E1 component: aceE; dihydrolipoyl dehydrogenase: lpdA; pyruvate dehydrogenase E2 component (dihydrolipoyllysine-residue acetyltransferase): sucB. Alternatively: 2 Reduced ferredoxin + Acetyl-CoA + CO2 + 2 H+ <=> 2 Oxidized ferredoxin + Pyruvate + CoA (R01196, EC 1.2.7.11). Catalysed by 2-oxoglutarate/2-oxoacid ferredoxin oxidoreductase subunit beta: OSR43_03155.
4) Enzyme N6-(dihydrolipoyl)lysine <=> Enzyme N6-(lipoyl)lysine. Reaction R07618 (lpdA), as in step 3 of module M00011.

## Proline metabolism (module M00972, complete in this genome)
1) L-Ornithine <=> L-Glutamate 5-semialdehyde. L-Ornithine + 2-Oxoglutarate <=> L-Glutamate 5-semialdehyde + L-Glutamate (R00667, EC 2.6.1.13). Catalysed by ornithine--oxo-acid transaminase: rocD (OSR43_04295).
2) L-Glutamate 5-semialdehyde <=> (S)-1-Pyrroline-5-carboxylate. L-Glutamate 5-semialdehyde <=> (S)-1-Pyrroline-5-carboxylate + H2O (R03314). Non-enzymatic.
3) (S)-1-Pyrroline-5-carboxylate <=> L-Proline. L-Proline + NAD+ <=> (S)-1-Pyrroline-5-carboxylate + NADH + H+ (R01248, EC 1.5.1.2). Catalysed by pyrroline-5-carboxylate reductase: proC (OSR43_02825). Alternatively: L-Proline + NADP+ <=> (S)-1-Pyrroline-5-carboxylate + NADPH + H+ (R01251, EC 1.5.1.2). Catalysed by pyrroline-5-carboxylate reductase: proC.
4) L-Proline <=> (S)-1-Pyrroline-5-carboxylate. Reaction R01253.

## Adenine ribonucleotide biosynthesis, IMP => ADP,ATP (module M00049, complete in this genome)
1) IMP <=> N6-(1,2-Dicarboxyethyl)-AMP. Reaction R01135.
2) N6-(1,2-Dicarboxyethyl)-AMP <=> AMP. N6-(1,2-Dicarboxyethyl)-AMP <=> Fumarate + AMP (R01083, EC 4.3.2.2). Catalysed by adenylosuccinate lyase: purB.
3) AMP => ADP. Reaction R00127 or R00333.
4) ADP <=> ATP. ATP + NDP <=> ADP + Nucleoside triphosphate (R00331, EC 2.7.4.6). Catalysed by nucleoside-diphosphate kinase: ndk (OSR43_06570).

## GDP-Man biosynthesis, Fru-6P => GDP-Man (module M01000, complete in this genome)
1) D-Fructose 6-phosphate <=> D-Mannose 6-phosphate. D-Mannose 6-phosphate <=> D-Fructose 6-phosphate (R00772, EC 5.3.1.8). Catalysed by mannose-6-phosphate isomerase: manA (OSR43_18680).
2) D-Mannose 6-phosphate <=> D-Mannose 1-phosphate (R01818, EC 5.4.2.8). Catalysed by phosphomannomutase: OSR43_16180.
3) D-Mannose 1-phosphate <=> GDP-mannose. Reaction R00885.

## Reductive pentose phosphate cycle (Calvin cycle) (module M00165, partly present)
1) CO2 + D-Ribulose 1,5-bisphosphate <=> 3-Phospho-D-glycerate. Reaction R00024.
2) 3-Phospho-D-glycerate <=> 3-Phospho-D-glyceroyl phosphate. Reaction R01512.
3) 3-Phospho-D-glyceroyl phosphate <=> D-Glyceraldehyde 3-phosphate. Reaction R01061 (gap), as in step 6 of module M00001.
4) D-Glyceraldehyde 3-phosphate <=> Glycerone phosphate. Reaction R01015 (tpiA), as in step 5 of module M00001.
5) D-Glyceraldehyde 3-phosphate + Glycerone phosphate <=> D-Fructose 1,6-bisphosphate. Reaction R01068 (fbaA), as in step 4 of module M00001.
6) D-Fructose 1,6-bisphosphate <=> D-Fructose 6-phosphate. D-Fructose 1,6-bisphosphate + H2O <=> D-Fructose 6-phosphate + Orthophosphate (R00762, EC 3.1.3.11). Catalysed by fructose-1,6-bisphosphatase II: glpX (OSR43_04935).
7) D-Fructose 6-phosphate + D-Glyceraldehyde 3-phosphate <=> D-Erythrose 4-phosphate + D-Xylulose 5-phosphate. Reaction R01067 (tkt), as in step 8 of module M00004.
8) D-Erythrose 4-phosphate + Glycerone phosphate <=> Sedoheptulose 1,7-bisphosphate. Sedoheptulose 1,7-bisphosphate <=> Glycerone phosphate + D-Erythrose 4-phosphate (R01829, EC 4.1.2.13). Catalysed by fructose-bisphosphate aldolase, class II: fbaA.
9) From the product of step 7: D-Erythrose 4-phosphate + D-Fructose 6-phosphate <=> Sedoheptulose 7-phosphate + D-Glyceraldehyde 3-phosphate. Reaction R08575 (tal), as in step 7 of module M00004.
10) From the product of step 8: Sedoheptulose 1,7-bisphosphate <=> Sedoheptulose 7-phosphate. Reaction R01845.
11) Sedoheptulose 7-phosphate + D-Glyceraldehyde 3-phosphate <=> D-Ribose 5-phosphate + D-Xylulose 5-phosphate. Reaction R01641 (tkt), as in step 6 of module M00004.
12) D-Ribose 5-phosphate <=> D-Ribulose 5-phosphate. Reaction R01056 (OSR43_06470), as in step 5 of module M00004.
13) From the product of step 11: D-Xylulose 5-phosphate <=> D-Ribulose 5-phosphate. Reaction R01529 (rpe), as in step 4 of module M00004.
14) D-Ribulose 5-phosphate <=> D-Ribulose 1,5-bisphosphate. Reaction R01523.

## Ethylmalonyl pathway (module M00373, partly present)
1) Acetyl-CoA <=> Acetoacetyl-CoA. Reaction R00238 (OSR43_06375, OSR43_08970, OSR43_09720, OSR43_14815, OSR43_15490, OSR43_20545, OSR43_20765, OSR43_09645, OSR43_09695), as in step 28 of module M00087.
2) Acetoacetyl-CoA <=> (R)-3-Hydroxybutanoyl-CoA. (R)-3-Hydroxybutanoyl-CoA + NADP+ <=> Acetoacetyl-CoA + NADPH + H+ (R01977, EC 1.1.1.36). Catalysed by acetoacetyl-CoA reductase: OSR43_21110.
3) (R)-3-Hydroxybutanoyl-CoA <=> Crotonoyl-CoA. Reaction R03027.
4) Crotonoyl-CoA <=> (2S)-Ethylmalonyl-CoA. Reaction R09291.
5) (2S)-Ethylmalonyl-CoA <=> (2R)-Ethylmalonyl-CoA (R09979, EC 5.1.99.1). Catalysed by methylmalonyl-CoA/ethylmalonyl-CoA epimerase: mce.
6) (2R)-Ethylmalonyl-CoA <=> (2S)-Methylsuccinyl-CoA (R09292, EC 5.4.99.63). Catalysed by ethylmalonyl-CoA mutase: OSR43_14915.
7) (2S)-Methylsuccinyl-CoA <=> 2-Methylfumaryl-CoA. Reaction R09293.
8) 2-Methylfumaryl-CoA <=> L-erythro-3-Methylmalyl-CoA. Reaction R05076.
9) L-erythro-3-Methylmalyl-CoA <=> Propanoyl-CoA + Glyoxylate. Propanoyl-CoA + Glyoxylate <=> L-erythro-3-Methylmalyl-CoA (R00934, EC 4.1.3.24). Catalysed by malyl-CoA/(S)-citramalyl-CoA lyase: OSR43_19690.
10) Glyoxylate <=> L-Malyl-CoA. L-Malyl-CoA <=> Acetyl-CoA + Glyoxylate (R00473, EC 4.1.3.24). Catalysed by malyl-CoA/(S)-citramalyl-CoA lyase: OSR43_19690.
11) L-Malyl-CoA <=> (S)-Malate. Reaction R10612.
12) From the product of step 9: Propanoyl-CoA <=> (S)-Methylmalonyl-CoA. Reaction R01859 (OSR43_16695, OSR43_14165, OSR43_16640, OSR43_16645), as in step 1 of module M00741.
13) (S)-Methylmalonyl-CoA <=> (R)-Methylmalonyl-CoA. Reaction R02765 (mce), as in step 2 of module M00741.
14) (R)-Methylmalonyl-CoA <=> Succinyl-CoA. Reaction R00833 (scpA, OSR43_17050), as in step 3 of module M00741.

## Leucine degradation, leucine => acetoacetate + acetyl-CoA (module M00036, partly present)
1) L-Leucine <=> 4-Methyl-2-oxopentanoate. L-Leucine + 2-Oxoglutarate <=> 4-Methyl-2-oxopentanoate + L-Glutamate (R01090, EC 2.6.1.42). Catalysed by branched-chain amino acid aminotransferase: OSR43_06905, OSR43_12505.
2) 4-Methyl-2-oxopentanoate + Enzyme N6-(lipoyl)lysine => [Dihydrolipoyllysine-residue (2-methylpropanoyl)transferase] S-(3-methylbutanoyl)dihydrolipoyllysine. 4-Methyl-2-oxopentanoate + Thiamin diphosphate <=> 3-Methyl-1-hydroxybutyl-ThPP + CO2 (R07601, EC 1.2.4.4). Catalysed by 2-oxoisovalerate dehydrogenase E1 component subunit alpha: pdhA (OSR43_20175); 2-oxoisovalerate dehydrogenase E1 component subunit beta: OSR43_20170. Then: 3-Methyl-1-hydroxybutyl-ThPP + Enzyme N6-(lipoyl)lysine <=> [Dihydrolipoyllysine-residue (2-methylpropanoyl)transferase] S-(3-methylbutanoyl)dihydrolipoyllysine + Thiamin diphosphate (R07602, EC 1.2.4.4). Catalysed by 2-oxoisovalerate dehydrogenase E1 component subunit alpha: pdhA; 2-oxoisovalerate dehydrogenase E1 component subunit beta: OSR43_20170.
3) [Dihydrolipoyllysine-residue (2-methylpropanoyl)transferase] S-(3-methylbutanoyl)dihydrolipoyllysine <=> 3-Methylbutanoyl-CoA + Enzyme N6-(dihydrolipoyl)lysine. 3-Methylbutanoyl-CoA + Enzyme N6-(dihydrolipoyl)lysine <=> CoA + [Dihydrolipoyllysine-residue (2-methylpropanoyl)transferase] S-(3-methylbutanoyl)dihydrolipoyllysine (R04097, EC 2.3.1.168). Catalysed by 2-oxoisovalerate dehydrogenase E2 component (dihydrolipoyl transacylase): OSR43_20165.
4) Enzyme N6-(dihydrolipoyl)lysine <=> Enzyme N6-(lipoyl)lysine. Reaction R07618 (lpdA), as in step 3 of module M00011.
5) From the product of step 3: 3-Methylbutanoyl-CoA <=> 3-Methylcrotonyl-CoA. 3-Methylbutanoyl-CoA + FAD <=> 3-Methylcrotonyl-CoA + FADH2 (R04095, EC 1.3.8.7). Catalysed by acyl-CoA dehydrogenase: OSR43_05150, OSR43_10245, OSR43_20460, OSR43_20520, OSR43_20855.
6) 3-Methylcrotonyl-CoA <=> 3-Methylglutaconyl-CoA. ATP + 3-Methylcrotonyl-CoA + HCO3- <=> ADP + Orthophosphate + 3-Methylglutaconyl-CoA (R04138, EC 6.4.1.4). Catalysed by 3-methylcrotonyl-CoA carboxylase alpha subunit: OSR43_00430; 3-methylcrotonyl-CoA carboxylase beta subunit: OSR43_00425.
7) 3-Methylglutaconyl-CoA <=> (S)-3-Hydroxy-3-methylglutaryl-CoA. Reaction R02085.
8) (S)-3-Hydroxy-3-methylglutaryl-CoA <=> Acetoacetate. (S)-3-Hydroxy-3-methylglutaryl-CoA <=> Acetyl-CoA + Acetoacetate (R01360, EC 4.1.3.4). Catalysed by hydroxymethylglutaryl-CoA lyase: OSR43_00435.

## F420 biosynthesis, archaea (module M00378, partly present)
1) 5-Amino-6-(1-D-ribitylamino)uracil <=> 5-Amino-5-(4-hydroxybenzyl)-6-(D-ribitylimino)-5,6-dihydrouracil. 5-Amino-6-(1-D-ribitylamino)uracil + L-Tyrosine + S-Adenosyl-L-methionine <=> 5-Amino-5-(4-hydroxybenzyl)-6-(D-ribitylimino)-5,6-dihydrouracil + Iminoglycine + L-Methionine + 5'-Deoxyadenosine (R12161, EC 2.5.1.147). Catalysed by FO synthase: OSR43_17305.
2) 5-Amino-5-(4-hydroxybenzyl)-6-(D-ribitylimino)-5,6-dihydrouracil <=> 7,8-Didemethyl-8-hydroxy-5-deazariboflavin. 5-Amino-5-(4-hydroxybenzyl)-6-(D-ribitylimino)-5,6-dihydrouracil + S-Adenosyl-L-methionine <=> 7,8-Didemethyl-8-hydroxy-5-deazariboflavin + Ammonia + L-Methionine + 5'-Deoxyadenosine (R12162, EC 4.3.1.32). Catalysed by FO synthase: OSR43_17305.
3) New starting compound: (2S)-2-Phospholactate <=> (2S)-Lactyl-2-diphospho-5'-guanosine. (2S)-2-Phospholactate + GTP <=> (2S)-Lactyl-2-diphospho-5'-guanosine + Diphosphate (R09397, EC 2.7.7.68). Catalysed by 2-phospho-L-lactate/phosphoenolpyruvate guanylyltransferase: cofC (OSR43_07125).
4) (2S)-Lactyl-2-diphospho-5'-guanosine + 7,8-Didemethyl-8-hydroxy-5-deazariboflavin <=> Coenzyme F420-0. 7,8-Didemethyl-8-hydroxy-5-deazariboflavin + (2S)-Lactyl-2-diphospho-5'-guanosine <=> Coenzyme F420-0 + GMP (R09398, EC 2.7.8.28). Catalysed by LPPG:FO 2-phospho-L-lactate transferase: cofD (OSR43_16210).
5) Coenzyme F420-0 <=> Coenzyme F420-1. Coenzyme F420-0 + GTP + L-Glutamate <=> Coenzyme F420-1 + GDP + Orthophosphate (R09399, EC 6.3.2.31). Catalysed by dehydro coenzyme F420 reductase / coenzyme F420-0:L-glutamate ligase / coenzyme F420-1:gamma-L-glutamate ligase: cofE (OSR43_16215).
6) Coenzyme F420-1 <=> Coenzyme F420. Coenzyme F420-1 + GTP + L-Glutamate <=> Coenzyme F420 + GDP + Orthophosphate (R09400, EC 6.3.2.34). Catalysed by dehydro coenzyme F420 reductase / coenzyme F420-0:L-glutamate ligase / coenzyme F420-1:gamma-L-glutamate ligase: cofE.

## Heme biosynthesis, plants and bacteria, glutamate => heme (module M00121, partly present)
1) L-Glutamate <=> L-Glutamyl-tRNA(Glu). tRNA(Glu) + L-Glutamate + ATP <=> L-Glutamyl-tRNA(Glu) + Diphosphate + AMP (R05578, EC 6.1.1.17). Catalysed by glutamyl-tRNA synthetase: gltX (OSR43_07070).
2) L-Glutamyl-tRNA(Glu) <=> (S)-4-Amino-5-oxopentanoate. Reaction R04109.
3) (S)-4-Amino-5-oxopentanoate <=> 5-Aminolevulinate. 5-Aminolevulinate <=> (S)-4-Amino-5-oxopentanoate (R02272, EC 5.4.3.8). Catalysed by glutamate-1-semialdehyde 2,1-aminomutase: hemL (OSR43_02950).
4) 5-Aminolevulinate <=> Porphobilinogen. 2 5-Aminolevulinate <=> Porphobilinogen + 2 H2O (R00036, EC 4.2.1.24). Catalysed by porphobilinogen synthase: hemB (OSR43_02925).
5) Porphobilinogen <=> Hydroxymethylbilane. 4 Porphobilinogen + H2O <=> Hydroxymethylbilane + 4 Ammonia (R00084, EC 2.5.1.61). Catalysed by hydroxymethylbilane synthase: hemC (OSR43_02915).
6) Hydroxymethylbilane <=> Uroporphyrinogen III. Reaction R03165.
7) Uroporphyrinogen III <=> Coproporphyrinogen III. Uroporphyrinogen III <=> Coproporphyrinogen III + 4 CO2 (R03197, EC 4.1.1.37). Catalysed by uroporphyrinogen decarboxylase: hemE (OSR43_04390).
8) Coproporphyrinogen III <=> Protoporphyrinogen IX. Reaction R03220 or R06895.
9) Protoporphyrinogen IX <=> Protoporphyrin. Protoporphyrinogen IX + 3 Oxygen <=> Protoporphyrin + 3 Hydrogen peroxide (R03222, EC 1.3.3.4). Catalysed by protoporphyrinogen/coproporphyrinogen III oxidase: hemG (OSR43_04425).
10) Protoporphyrin <=> Heme. Reaction R00310.

## Siroheme biosynthesis, glutamyl-tRNA => siroheme (module M00846, partly present)
1) L-Glutamyl-tRNA(Glu) <=> (S)-4-Amino-5-oxopentanoate. Reaction R04109.
2) (S)-4-Amino-5-oxopentanoate <=> 5-Aminolevulinate. Reaction R02272 (hemL), as in step 3 of module M00121.
3) 5-Aminolevulinate <=> Porphobilinogen. Reaction R00036 (hemB), as in step 4 of module M00121.
4) Porphobilinogen <=> Hydroxymethylbilane. Reaction R00084 (hemC), as in step 5 of module M00121.
5) Hydroxymethylbilane <=> Uroporphyrinogen III. Reaction R03165.
